Lipopolysaccharide Biosynthesis / Recycling in an organism or community that the file does not name
Subsystem of model (lasillje/MSC-Thermo), a genome-scale metabolic model of an organism or community that the file does not name. It holds 18 reactions.
The model file names no subsystems; reactions are grouped by the subsystem or pathway that their identifiers have in BiGG, VMH, KEGG or MetaCyc, so a group may be only a fragment of its pathway.

1. 3-deoxy -D-manno-octulosonic -acid 8-phosphate synthase (KDOPS), EC 2.5.1.55
   D-Arabinose 5-phosphate + H2O + Phosphoenolpyruvate -> 3-Deoxy-D-manno-octulosonate 8-phosphate + Phosphate  (cytosol)

2. 3-deoxy-manno-octulosonate-8-phosphatase (KDOPP), EC 3.1.3.45
   H2O + 3-Deoxy-D-manno-octulosonate 8-phosphate -> 3-Deoxy-D-manno-2-octulosonate + Phosphate  (cytosol)

3. 3-deoxy-manno-octulosonate cytidylyltransferase (KDOCT2), EC 2.7.7.38
   CTP C9H12N3O14P3 + 3-Deoxy-D-manno-2-octulosonate -> CMP-3-deoxy-D-manno-octulosonate + Diphosphate + 0.88946 H+  (cytosol)

4. 3-deoxy-D-manno-octulosonic acid transferase (MOAT), EC 2.4.99.12
   CMP-3-deoxy-D-manno-octulosonate + 2,3,2'3'-Tetrakis(beta-hydroxymyristoyl)-D-glucosaminyl-1,6-beta-D-glucosamine 1,4'-bisphosphate -> CMP C9H12N3O8P + KDO-lipid IV(A) + H+  (cytosol)

5. 3-deoxy-D-manno-octulosonic acid transferase (MOAT2), EC 2.4.99.13
   CMP-3-deoxy-D-manno-octulosonate + KDO-lipid IV(A) -> CMP C9H12N3O8P + KDO(2)-lipid IV(A) + H+  (cytosol)

6. Endotoxin Synthesis (lauroyl transferase) (EDTXS1), EC 2.3.1.241
   Dodecanoyl-ACP (n-C12:0ACP) + KDO(2)-lipid IV(A) -> ACP + KDO(2)-lipid IV(A) with laurate + 20 H+  (cytosol)

7. Endotoxin Synthesis (myristoyl transferase) (EDTXS2), EC 2.3.1.243
   KDO(2)-lipid IV(A) with laurate + Myristoyl-ACP (n-C14:0ACP) -> ACP + KDO(2)-lipid (A) + 20 H+  (cytosol)

8. Sedoheptulose 7-phosphate isomerase (S7PI), EC 5.3.1.28
   Sedoheptulose 7-phosphate -> D-Glycero-D-manno-heptose 7-phosphate  (cytosol)

9. D-glycero-D-manno-heptose 7-phosphate kinase (GMHEPK)
   ATP C10H12N5O13P3 + D-Glycero-D-manno-heptose 7-phosphate -> ADP C10H12N5O10P2 + D-Glycero-D-manno-heptose 1,7-bisphosphate + H+  (cytosol)

10. D-glycero-D-manno-heptose 1,7-bisphosphate phosphatase (GMHEPPA)
   D-Glycero-D-manno-heptose 1,7-bisphosphate + H2O -> D-Glycero-D-manno-heptose 1-phosphate + Phosphate  (cytosol)

11. D-glycero-D-manno-hepose 1-phosphate adenyltransferase (GMHEPAT), EC 2.7.7.70
   ATP C10H12N5O13P3 + D-Glycero-D-manno-heptose 1-phosphate + 0.11054 H+ -> adphep-DD + Diphosphate  (cytosol)

12. ADP-D-glycero-D-manno-heptose epimerase (AGMHE), EC 5.1.3.20
   adphep-DD -> adphep-LD  (cytosol)

13. UDP-N-acetylglucosamine acyltransferase (UAGAAT), EC 2.3.1.129
   (R)-3-Hydroxytetradecanoyl-[acyl-carrier protein] + UDP-N-acetyl-D-glucosamine -> ACP + UDP-3-O-(3-hydroxytetradecanoyl)-N-acetylglucosamine + 20 H+  (cytosol)

14. UDP-3-O-acetylglucosamine deacetylase (UHGADA), EC 3.5.1.108
   H2O + UDP-3-O-(3-hydroxytetradecanoyl)-N-acetylglucosamine -> Acetate + UDP-3-O-(3-hydroxytetradecanoyl)-D-glucosamine + 0.703579 H+  (cytosol)

15. UDP-3-O-(3-hydroxymyristoyl)glucosamine acyltransferase (U23GAAT), EC 2.3.1.191
   (R)-3-Hydroxytetradecanoyl-[acyl-carrier protein] + UDP-3-O-(3-hydroxytetradecanoyl)-D-glucosamine -> ACP + UDP-2,3-bis(3-hydroxytetradecanoyl)glucosamine + 20.2964 H+  (cytosol)

16. Lipid A disaccaride synthase (LPADSS), EC 2.4.1.182
   2,3-Bis(3-hydroxytetradecanoyl)-beta-D-glucosaminyl 1-phosphate + UDP-2,3-bis(3-hydroxytetradecanoyl)glucosamine -> Lipid A Disaccharide + UDP C9H11N2O12P2 + H+  (cytosol)

17. Tetraacyldisaccharide 4'kinase (TDSK), EC 2.7.1.130
   ATP C10H12N5O13P3 + Lipid A Disaccharide -> ADP C10H12N5O10P2 + 2,3,2'3'-Tetrakis(beta-hydroxymyristoyl)-D-glucosaminyl-1,6-beta-D-glucosamine 1,4'-bisphosphate + H+  (cytosol)

18. UDP-sugar hydrolase (USHD), EC 3.6.1.54
   H2O + UDP-2,3-bis(3-hydroxytetradecanoyl)glucosamine -> 2,3-Bis(3-hydroxytetradecanoyl)-beta-D-glucosaminyl 1-phosphate + UMP C9H11N2O9P + 2 H+  (cytosol)